Mada106 (Talon-Jost/SynCom): BAI-PWY
Organism: an organism or community that the file does not name
4 reactions and 3 genes.

1. BAI3OXO-OXRED-RXN (rxn19220_c0), EC 1.3.1.115
   NAD + 3-dehydrocholoyl-CoA → H+ + NADH + 3-dehydro-delta4-choloyl-CoA  (cytosol)
   Genes: gnl_DSMZ_unitig_0_quiver_consensus_1270672_1272678 or gnl_DSMZ_unitig_0_quiver_consensus_2505859_2503859

2. 3-dehydro-bile acid Δ4,6-reductase (rxn41554_c0), EC 1.3.1.116
   H+ + NADH + 12alpha-Hydroxy-3-oxochola-4,6-dienoate → NAD + 12-alpha-hydroxy-3 oxochol-4-enoate  (cytosol)
   Genes: gnl_DSMZ_unitig_0_quiver_consensus_1270663_1272201 or gnl_DSMZ_unitig_0_quiver_consensus_2505859_2503859

3. 3-oxocholoyl-CoA 4-desaturase (rxn41945_c0), EC 1.3.1.115
   NAD + 3-dehydrochenodeoxycholoyl-CoA ⇌ H+ + NADH + 7alpha-hydroxy-3-oxochol-4-en-24-oyl-CoA  (cytosol)
   Genes: gnl_DSMZ_unitig_0_quiver_consensus_1270672_1272678 or gnl_DSMZ_unitig_0_quiver_consensus_2505859_2503859

4. 3-dehydro-bile acid Δ4,6-reductase (rxn90081_c0), EC 1.3.1.116
   H+ + NADH + 3-oxochol-4,6-dienoate-c0 → NAD + 3-oxochol-4-en-24-oate-c0  (cytosol)
   Genes: gnl_DSMZ_unitig_0_quiver_consensus_1270663_1272201 or gnl_DSMZ_unitig_0_quiver_consensus_2505859_2503859